Cardiolipin Biosynthesis CL(18:2(9Z,12Z)/18:0/20:3(11Z,14Z,17Z)/22:5(7Z,10Z,13Z,16Z,19Z)) (SMP0217317)

Organism: Homo sapiens
Category: Metabolic

Summary:
Cardiolipin (CL) is an important component of the inner mitochondrial membrane where it constitutes about 20% of the total lipid composition. It is essential for the optimal function of numerous enzymes that are involved in mitochondrial energy metabolism (Wikipedia). Cardiolipin biosynthesis occurs mainly in the mitochondria, but there also exists an alternative synthesis route for CDP-diacylglycerol that takes place in the endoplasmic reticulum. This second route may supplement this pathway. All membrane-localized enzymes are coloured dark green in the image. First, dihydroxyacetone phosphate (or glycerone phosphate) from glycolysis is used by the cytosolic enzyme glycerol-3-phosphate dehydrogenase [NAD(+)] to synthesize sn-glycerol 3-phosphate. Second, the mitochondrial outer membrane enzyme glycerol-3-phosphate acyltransferase esterifies an acyl-group to the sn-1 position of sn-glycerol 3-phosphate to form 1-acyl-sn-glycerol 3-phosphate (lysophosphatidic acid or LPA). Third, the enzyme 1-acyl-sn-glycerol-3-phosphate acyltransferase converts LPA into phosphatidic acid (PA or 1,2-diacyl-sn-glycerol 3-phosphate) by esterifying an acyl-group to the sn-2 position of the glycerol backbone. PA is then transferred to the inner mitochondrial membrane to continue cardiolipin synthesis. Fourth, magnesium-dependent phosphatidate cytidylyltransferase catalyzes the conversion of PA into CDP-diacylglycerol. Fifth, CDP-diacylglycerol--glycerol-3-phosphate 3-phosphatidyltransferase synthesizes phosphatidylglycerophosphate (PGP). Sixth, phosphatidylglycerophosphatase and protein-tyrosine phosphatase dephosphorylates PGP to form phosphatidylglycerol (PG). Last, cardiolipin synthase catalyzes the synthesis of cardiolipin by transferring a phosphatidyl group from a second CDP-diacylglycerol to PG. It requires a divalent metal cation cofactor.

References:
PMID 16678169, PMID 21173190, PMID 22409430, PMID 18238778, PMID 16460752, PMID 24549054, PMID 7772607, PMID 14702039, PMID 17974005